One subsystem of output (mishakula-group/BioEMMA_article), a genome-scale metabolic model of an organism or community that the file does not name: 38 reactions and 21 genes.

1. ATP:D-glucose 6-phosphotransferase, EC 2.7.1.1, 2.7.1.2
   D-Glucose + ATP => H+ + ADP + D-glucose-6-phosphate  (cytosol)
   Genes: GJPNBCKF_01114

2. D-glucose-6-phosphate aldose-ketose-isomerase, EC 5.3.1.9
   D-glucose-6-phosphate <=> D-fructose-6-phosphate  (cytosol)
   Genes: GJPNBCKF_01711

3. D-Fructose 6-phosphate:D-glyceraldehyde-3-phosphate glycolaldehyde transferase, EC 2.2.1.1
   D-fructose-6-phosphate + Glyceraldehyde3-phosphate <=> D-Xylulose5-phosphate + D-Erythrose4-phosphate  (cytosol)
   Genes: GJPNBCKF_01181 or GJPNBCKF_02400

4. D-Ribulose-5-phosphate 3-epimerase, EC 5.1.3.1
   D-Ribulose5-phosphate <=> D-Xylulose5-phosphate  (cytosol)
   Genes: GJPNBCKF_02717

5. D-Xylulose 5-phosphate D-glyceraldehyde-3-phosphate-lyase (adding phosphate; acetyl-phosphate-forming), EC 4.1.2.9
   Phosphate + D-Xylulose5-phosphate => H2O + Acetylphosphate + Glyceraldehyde3-phosphate  (cytosol)

6. D-Glyceraldehyde-3-phosphate:NAD+ oxidoreductase(phosphorylating), EC 1.2.1.12
   Phosphate + NAD + Glyceraldehyde3-phosphate <=> H+ + NADH + 1,3-Bisphospho-D-glycerate  (cytosol)
   Genes: GJPNBCKF_00209 or GJPNBCKF_02393

7. ATP:3-phospho-D-glycerate 1-phosphotransferase, EC 2.7.2.3
   ATP + 3-Phosphoglycerate <=> ADP + 1,3-Bisphospho-D-glycerate  (cytosol)
   Genes: GJPNBCKF_02392

8. Sedoheptulose-7-phosphate:D-glyceraldehyde-3-phosphate glycolaldehyde transferase, EC 2.2.1.1
   Glyceraldehyde3-phosphate + Sedoheptulose7-phosphate <=> ribose-5-phosphate + D-Xylulose5-phosphate  (cytosol)
   Genes: GJPNBCKF_01181 or GJPNBCKF_02400

9. D-ribose-5-phosphate aldose-ketose-isomerase, EC 5.3.1.6
   ribose-5-phosphate <=> D-Ribulose5-phosphate  (cytosol)
   Genes: GJPNBCKF_01782 or GJPNBCKF_02380

10. D-ribose-5-phosphate aldose-ketose-isomerase, EC 5.3.1.6
   alpha-D-Ribose 5-phosphate <=> D-Ribulose5-phosphate  (cytosol)
   Genes: GJPNBCKF_01782 or GJPNBCKF_02380

11. sedoheptulose-7-phosphate:D-glyceraldehyde-3-phosphate glycolaldehydetransferase, EC 2.2.1.1
   ribose-5-phosphate + Aminofructose 6-phosphate <=> Sedoheptulose7-phosphate + Iminoerythrose 4-phosphate  (cytosol)
   Genes: GJPNBCKF_01181 or GJPNBCKF_02400

12. sedoheptulose-7-phosphate:D-glyceraldehyde-3-phosphate glyceronetransferase, EC 2.2.1.2
   Glyceraldehyde3-phosphate + Sedoheptulose7-phosphate <=> D-fructose-6-phosphate + D-Erythrose4-phosphate  (cytosol)
   Genes: GJPNBCKF_01180 or GJPNBCKF_02322

13. beta-D-Glucose 6-phosphate ketol-isomerase, EC 5.3.1.9
   beta-D-Glucose 6-phosphate <=> D-fructose-6-phosphate  (cytosol)
   Genes: GJPNBCKF_01711

14. beta-D-Fructose 6-phosphate:D-glyceraldehyde-3-phosphate glycolaldehyde transferase, EC 2.2.1.1
   Glyceraldehyde3-phosphate + 6-O-phosphonato-beta-D-fructofuranose <=> D-Xylulose5-phosphate + D-Erythrose4-phosphate  (cytosol)
   Genes: GJPNBCKF_01181 or GJPNBCKF_02400

15. D-xylulose-5-phosphate:thiamin diphosphate glycolaldehydetransferase, EC 2.2.1.1
   TPP + D-Xylulose5-phosphate <=> Glyceraldehyde3-phosphate + 2-(1,2-Dihydroxyethyl)-TPP  (cytosol)
   Genes: GJPNBCKF_01181 or GJPNBCKF_02400

16. Sedoheptulose-7-phosphate:D-glyceraldehyde-3-phosphate glycolaldehyde transferase, EC 2.2.1.1
   Glyceraldehyde3-phosphate + Sedoheptulose7-phosphate <=> D-Xylulose5-phosphate + alpha-D-Ribose 5-phosphate  (cytosol)
   Genes: GJPNBCKF_01181 or GJPNBCKF_02400

17. sedoheptulose-7-phosphate:D-glyceraldehyde-3-phosphate glycolaldehydetransferase, EC 2.2.1.1
   Aminofructose 6-phosphate + alpha-D-Ribose 5-phosphate <=> Sedoheptulose7-phosphate + Iminoerythrose 4-phosphate  (cytosol)
   Genes: GJPNBCKF_01181 or GJPNBCKF_02400

18. D-Sedoheptulose-7-phosphate:thiamin diphosphate glycolaldehydetransferase, EC 2.2.1.1
   TPP + Sedoheptulose7-phosphate <=> ribose-5-phosphate + 2-(1,2-Dihydroxyethyl)-TPP  (cytosol)
   Genes: GJPNBCKF_01181 or GJPNBCKF_02400

19. D-Sedoheptulose-7-phosphate:thiamin diphosphate glycolaldehydetransferase, EC 2.2.1.1
   TPP + Sedoheptulose7-phosphate <=> 2-(1,2-Dihydroxyethyl)-TPP + alpha-D-Ribose 5-phosphate  (cytosol)
   Genes: GJPNBCKF_01181 or GJPNBCKF_02400

20. ATP:acetate phosphotransferase, EC 2.7.2.15, 2.7.2.1
   ATP + Acetate <=> ADP + Acetylphosphate  (cytosol)
   Genes: GJPNBCKF_01022 or GJPNBCKF_01925

21. alpha-D-Glucose 6-phosphate ketol-isomerase, EC 5.3.1.9
   D-glucose-6-phosphate <=> beta-D-Glucose 6-phosphate  (cytosol)
   Genes: GJPNBCKF_01711

22. 2-phospho-D-glycerate hydro-lyase (phosphoenolpyruvate-forming), EC 4.2.1.11
   2-Phospho-D-glycerate <=> H2O + Phosphoenolpyruvate  (cytosol)
   Genes: GJPNBCKF_00831

23. ATP:pyruvate 2-O-phosphotransferase, EC 2.7.1.40
   H+ + ADP + Phosphoenolpyruvate => Pyruvate + ATP  (cytosol)
   Genes: GJPNBCKF_00134 or GJPNBCKF_00313

24. (S)-Lactate:NAD+ oxidoreductase, EC 1.1.1.27
   NAD + L-Lactate <=> H+ + Pyruvate + NADH  (cytosol)
   Genes: GJPNBCKF_03328 or GJPNBCKF_03329

25. GTP:pyruvate 2-O-phosphotransferase, EC 2.7.1.40
   H+ + Phosphoenolpyruvate + GDP => Pyruvate + GTP  (cytosol)
   Genes: GJPNBCKF_00134 or GJPNBCKF_00313

26. CTP:pyruvate 2-O-phosphotransferase, EC 2.7.1.40
   H+ + Phosphoenolpyruvate + CDP => Pyruvate + CTP  (cytosol)
   Genes: GJPNBCKF_00134 or GJPNBCKF_00313

27. UTP:pyruvate 2-O-phosphotransferase, EC 2.7.1.40
   H+ + UDP + Phosphoenolpyruvate => Pyruvate + UTP  (cytosol)
   Genes: GJPNBCKF_00134 or GJPNBCKF_00313

28. ITP:pyruvate 2-O-phosphotransferase, EC 2.7.1.40
   H+ + Phosphoenolpyruvate + IDP => Pyruvate + ITP  (cytosol)
   Genes: GJPNBCKF_00134 or GJPNBCKF_00313

29. dATP:pyruvate 2-O-phosphotransferase, EC 2.7.1.40
   H+ + Phosphoenolpyruvate + dADP => Pyruvate + dATP  (cytosol)
   Genes: GJPNBCKF_00134 or GJPNBCKF_00313

30. dGTP:pyruvate 2-O-phosphotransferase, EC 2.7.1.40
   H+ + Phosphoenolpyruvate + dGDP => Pyruvate + dGTP  (cytosol)
   Genes: GJPNBCKF_00134 or GJPNBCKF_00313

31. NTP:pyruvate O2-phosphotransferase, EC 2.7.1.40
   H+ + Phosphoenolpyruvate + NDP => Pyruvate + NTP  (cytosol)
   Genes: GJPNBCKF_00134 or GJPNBCKF_00313

32. 2,3-bisphospho-D-glycerate 2-phosphohydrolase, EC 5.4.2.11, 3.1.3.13
   H2O + DPG => Phosphate + 2 H+ + 3-Phosphoglycerate  (cytosol)
   Genes: GJPNBCKF_00648

33. 2-Phospho-D-glycerate 2,3-phosphomutase, EC 5.4.2.12
   2-Phospho-D-glycerate <=> 3-Phosphoglycerate  (cytosol)
   Genes: GJPNBCKF_00648 or GJPNBCKF_02169

34. ATP:beta-D-glucose 6-phosphotransferase, EC 2.7.1.1, 2.7.1.2
   beta-D-Glucose + ATP => H+ + ADP + beta-D-Glucose 6-phosphate  (cytosol)
   Genes: GJPNBCKF_01114

35. 3-Mercaptolactate:NAD+ oxidoreductase, EC 1.1.1.27
   NAD + 3-Mercaptolactate <=> H+ + NADH + Mercaptopyruvate  (cytosol)
   Genes: GJPNBCKF_03328 or GJPNBCKF_03329

36. 3-Phospho-D-erythronate hydro-lyase, EC 4.2.1.11
   3-Phospho-D-erythronate <=> H2O + Phosphoenol-4-deoxy-3-tetrulosonate  (cytosol)
   Genes: GJPNBCKF_00831

37. ATP:alpha-D-glucose 6-phosphotransferase, EC 2.7.1.1, 2.7.1.2
   ATP + ALPHA-D-GLUCOSE => H+ + ADP + 6-O-phosphonato-alpha-D-glucopyranose  (cytosol)
   Genes: GJPNBCKF_01114

38. alpha-D-Glucose 6-phosphate ketol-isomerase, EC 5.3.1.9
   6-O-phosphonato-alpha-D-glucopyranose <=> 6-O-phosphonato-beta-D-fructofuranose  (cytosol)
   Genes: GJPNBCKF_01711

Genes: GJPNBCKF_00134, GJPNBCKF_00313, GJPNBCKF_01114, GJPNBCKF_01022, GJPNBCKF_01925, GJPNBCKF_00831, GJPNBCKF_03328, GJPNBCKF_03329, GJPNBCKF_01711, GJPNBCKF_01782, GJPNBCKF_02380, GJPNBCKF_00209, GJPNBCKF_02393, GJPNBCKF_01181, GJPNBCKF_02400, GJPNBCKF_02392, GJPNBCKF_00648, GJPNBCKF_02169, GJPNBCKF_02717, GJPNBCKF_01180, GJPNBCKF_02322

Subsystem: BIFIDOSHUNT2